One subsystem of G2R10 (sirno/niche_expansion_data), a genome-scale metabolic model of an organism or community that the file does not name: 12 reactions and 31 genes.
The model file names no subsystems; reactions are grouped by the subsystem or pathway that their identifiers have in BiGG, VMH, KEGG or MetaCyc, so a group may be only a fragment of its pathway.

1. Alanyl aminopeptidase (cys-gly), EC 3.4.13.18
   Cys-Gly + H2O → L-Cysteine + Glycine  (cytosol)
   Genes: SEED_fig_6666666_304743_peg_126 or SEED_fig_6666666_304743_peg_2954 or SEED_fig_6666666_304743_peg_3243 or SEED_fig_6666666_304743_peg_3250 or SEED_fig_6666666_304743_peg_4189

2. Cysteine Desulfhydrase, EC 4.4.1.8
   L-Cysteine + H2O → Hydrogen sulfide + Ammonium + Pyruvate  (cytosol)
   Genes: SEED_fig_6666666_304743_peg_2466 or SEED_fig_6666666_304743_peg_645

3. Cysteine synthase, EC 2.5.1.65
   O-Acetyl-L-serine + Hydrogen sulfide → Acetate + L-Cysteine + H+  (cytosol)
   Genes: SEED_fig_6666666_304743_peg_1623 or SEED_fig_6666666_304743_peg_2708 or SEED_fig_6666666_304743_peg_423

4. Cysteine desulfurase
   L-Cysteine → L-Alanine + Sulfur  (cytosol)
   Genes: SEED_fig_6666666_304743_peg_3250

5. Sulfate adenyltransferase, EC 2.7.7.4
   ATP + GTP + H2O + Sulfate → Adenosine 5'-phosphosulfate + GDP + Phosphate + Diphosphate  (cytosol)
   Genes: SEED_fig_6666666_304743_peg_1416 or SEED_fig_6666666_304743_peg_4238 or (SEED_fig_6666666_304743_peg_4028 and SEED_fig_6666666_304743_peg_4029)

6. Adenylyl-sulfate kinase, EC 2.7.1.25
   Adenosine 5'-phosphosulfate + ATP → ADP + H+ + 3'-Phosphoadenylyl sulfate  (cytosol)
   Genes: SEED_fig_6666666_304743_peg_1414 or SEED_fig_6666666_304743_peg_1417 or SEED_fig_6666666_304743_peg_4026

7. Phosphoadenylyl-sulfate reductase (thioredoxin), EC 1.8.4.8
   3'-Phosphoadenylyl sulfate + Reduced thioredoxin → 2 H+ + Adenosine 3',5'-bisphosphate + Sulfite + Oxidized thioredoxin  (cytosol)
   Genes: SEED_fig_6666666_304743_peg_2174 or SEED_fig_6666666_304743_peg_2662 or SEED_fig_6666666_304743_peg_3602 or SEED_fig_6666666_304743_peg_3796 or (SEED_fig_6666666_304743_peg_2174 and SEED_fig_6666666_304743_peg_3602) or (SEED_fig_6666666_304743_peg_2174 and SEED_fig_6666666_304743_peg_3796)

8. 3',5'-bisphosphate nucleotidase, EC 3.1.3.7
   H2O + Adenosine 3',5'-bisphosphate → AMP + Phosphate  (cytosol)
   Genes: SEED_fig_6666666_304743_peg_1481

9. Sulfite reductase  NADPH2, EC 1.8.1.2
   5 H+ + 3 NADPH + Sulfite → 3 H2O + Hydrogen sulfide + 3 NADP+  (cytosol)
   Genes: SEED_fig_6666666_304743_peg_2870 or (SEED_fig_6666666_304743_peg_2172 and SEED_fig_6666666_304743_peg_2173)

10. Phosphoadenylyl-sulfate reductase (glutaredoxin), EC 1.8.4.8
   Glutaredoxin (reduced) + 3'-Phosphoadenylyl sulfate → Glutaredoxin (oxidized) + 2 H+ + Adenosine 3',5'-bisphosphate + Sulfite  (cytosol)
   Genes: SEED_fig_6666666_304743_peg_2174 or SEED_fig_6666666_304743_peg_2657 or SEED_fig_6666666_304743_peg_395 or SEED_fig_6666666_304743_peg_714 or (SEED_fig_6666666_304743_peg_2174 and SEED_fig_6666666_304743_peg_2657) or (SEED_fig_6666666_304743_peg_2174 and SEED_fig_6666666_304743_peg_395) or (SEED_fig_6666666_304743_peg_2174 and SEED_fig_6666666_304743_peg_4669) or (SEED_fig_6666666_304743_peg_2174 and SEED_fig_6666666_304743_peg_714)

11. Serine O-acetyltransferase, EC 2.3.1.30
   Acetyl-CoA + L-Serine ⇌ O-Acetyl-L-serine + CoA  (cytosol)
   Genes: SEED_fig_6666666_304743_peg_1427

12. O-acetyl-L-serine sulfhydrylase, EC 2.5.1.47
   O-Acetyl-L-serine + Thiosulfate → Acetate + S-Sulfo-L-cysteine  (cytosol)
   Genes: SEED_fig_6666666_304743_peg_20

Genes: SEED_fig_6666666_304743_peg_1414, SEED_fig_6666666_304743_peg_1417, SEED_fig_6666666_304743_peg_4026, SEED_fig_6666666_304743_peg_126, SEED_fig_6666666_304743_peg_2954, SEED_fig_6666666_304743_peg_3243, SEED_fig_6666666_304743_peg_3250, SEED_fig_6666666_304743_peg_4189, SEED_fig_6666666_304743_peg_1481, SEED_fig_6666666_304743_peg_2466, SEED_fig_6666666_304743_peg_645, SEED_fig_6666666_304743_peg_1623, SEED_fig_6666666_304743_peg_2708, SEED_fig_6666666_304743_peg_423, SEED_fig_6666666_304743_peg_2174, SEED_fig_6666666_304743_peg_2662, SEED_fig_6666666_304743_peg_3602, SEED_fig_6666666_304743_peg_3796, SEED_fig_6666666_304743_peg_2657, SEED_fig_6666666_304743_peg_395, SEED_fig_6666666_304743_peg_714, SEED_fig_6666666_304743_peg_4669, SEED_fig_6666666_304743_peg_1416, SEED_fig_6666666_304743_peg_4238, SEED_fig_6666666_304743_peg_4028, SEED_fig_6666666_304743_peg_4029, SEED_fig_6666666_304743_peg_1427, SEED_fig_6666666_304743_peg_20, SEED_fig_6666666_304743_peg_2870, SEED_fig_6666666_304743_peg_2172, SEED_fig_6666666_304743_peg_2173

Subsystem: Cysteine Metabolism